Starch and sucrose metabolism in Francisella tularensis subsp. novicida
Subsystem of 264.27 (emmamglass/PATHGENN), a genome-scale metabolic model of Francisella tularensis subsp. novicida. It holds 10 reactions and 11 genes.
The model file names no subsystems; reactions are grouped by the subsystem or pathway that their identifiers have in BiGG, VMH, KEGG or MetaCyc, so a group may be only a fragment of its pathway.
Identifiers like fpt:BZ13_1744 are KEGG genes, often of other species, which seem to stand in for this genome's matching genes.

- Amylose + Glucose-1-phosphate ⇌ Starch + Phosphate in the cytosol. 1,4-alpha-D-Glucan:orthophosphate alpha-D-glucosyltransferase (EC 2.4.1.1), encoded by fpt:BZ13_1744 or fta:FTA_0513 or ftn:FTN_0518.
- 6-Phosphosucrose + H2O ⇌ D-glucose-6-phosphate + D-Fructose in the cytosol. Beta-Fructofuranosidase (EC 3.2.1.26), encoded by ftd:AS84_657.
- Sucrose + H2O ⇌ ALPHA-D-GLUCOSE + FRUCTOSE in the cytosol. R06088 (EC 3.2.1.20, 3.2.1.26, 3.2.1.48), encoded by ftd:AS84_657 or fcf:FNFX1_0905 or ftn:FTN_0911.
- Maltose + H2O ⇌ 2 ALPHA-D-GLUCOSE in the cytosol. maltose glucohydrolase (EC 3.2.1.20), encoded by fcf:FNFX1_0905.
- FRUCTOSE + ATP ⇌ ADP + H+ + 6-O-phosphonato-beta-D-fructofuranose in the cytosol. Hexokinase (EC 2.7.1.1, 2.7.1.4), encoded by ftm:FTM_1345.
- D-Glucoside + H2O ⇌ ROH + D-Glucose in the cytosol. D-Glucoside glucohydrolase (EC 3.2.1.21), encoded by lxy:O159_27230.
- TRHL + H2O ⇌ 2 D-Glucose in the cytosol. Alpha,Alpha-Trehalase (Vacuolar) (EC 3.2.1.28), encoded by ftd:AS84_1185.
- CELB + H2O ⇌ 2 beta-D-Glucose in the cytosol. Cellobiose Glucohydrolase (EC 3.2.1.21), encoded by lxy:O159_27230.
- ATP + Glucose-1-phosphate → ADPglucose + PPi in the cytosol. Adenosine Diphosphate Glucose Pyrophosphorylase (EC 2.7.7.27), encoded by ftl:FTL_0485.
- beta-D-Glucose 1-phosphate ⇌ beta-D-Glucose 6-phosphate in the cytosol. beta-D-Glucose 1-phosphate 1,6-phosphomutase (EC 5.4.2.6), encoded by csc:Csac_0438.

Genes: ftm:FTM_1345, fpt:BZ13_1744, fta:FTA_0513, ftn:FTN_0518, ftd:AS84_657, fcf:FNFX1_0905, ftn:FTN_0911, lxy:O159_27230, ftl:FTL_0485, csc:Csac_0438, ftd:AS84_1185